A KEGG organism pathway
Organism: Acinetobacter sp. AS23 (Prokaryotes > Bacteria > other Gammaproteobacteria > Acinetobacter)
Projected from a reference pathway through KEGG orthologs, so not all of it need apply to this organism.
Only part of this genome's gene assignments is listed here.

Reactions
- Glycerone phosphate => D-Glyceraldehyde 3-phosphate. D-Glyceraldehyde 3-phosphate <=> Glycerone phosphate (R01015, EC 5.3.1.1). Catalysed by triosephosphate isomerase (TIM): tpiA (K6I41_17315).

This pathway is Inositol phosphate metabolism - Acinetobacter sp. AS23.
KEGG pathway aasz00562
Class: Metabolism > Carbohydrate metabolism
